# Cardiolipin Biosynthesis CL(12:0/15:0/i-16:0/24:0) (SMP0264924)

Organism: Mus musculus
Category: Metabolite Pathway / Metabolic

## Summary
Cardiolipin (CL) is an important component of the inner mitochondrial membrane where it constitutes about 20% of the total lipid composition. It is essential for the optimal function of numerous enzymes that are involved in mitochondrial energy metabolism (Wikipedia). Cardiolipin biosynthesis occurs mainly in the mitochondria, but there also exists an alternative synthesis route for CDP-diacylglycerol that takes place in the endoplasmic reticulum. This second route may supplement this pathway. All membrane-localized enzymes are coloured dark green in the image. First, dihydroxyacetone phosphate (or glycerone phosphate) from glycolysis is used by the cytosolic enzyme glycerol-3-phosphate dehydrogenase [NAD(+)] to synthesize sn-glycerol 3-phosphate. Second, the mitochondrial outer membrane enzyme glycerol-3-phosphate acyltransferase esterifies an acyl-group to the sn-1 position of sn-glycerol 3-phosphate to form 1-acyl-sn-glycerol 3-phosphate (lysophosphatidic acid or LPA). Third, the enzyme 1-acyl-sn-glycerol-3-phosphate acyltransferase converts LPA into phosphatidic acid (PA or 1,2-diacyl-sn-glycerol 3-phosphate) by esterifying an acyl-group to the sn-2 position of the glycerol backbone. PA is then transferred to the inner mitochondrial membrane to continue cardiolipin synthesis. Fourth, magnesium-dependent phosphatidate cytidylyltransferase catalyzes the conversion of PA into CDP-diacylglycerol. Fifth, CDP-diacylglycerol--glycerol-3-phosphate 3-phosphatidyltransferase synthesizes phosphatidylglycerophosphate (PGP). Sixth, phosphatidylglycerophosphatase and protein-tyrosine phosphatase dephosphorylates PGP to form phosphatidylglycerol (PG). Last, cardiolipin synthase catalyzes the synthesis of cardiolipin by transferring a phosphatidyl group from a second CDP-diacylglycerol to PG. It requires a divalent metal cation cofactor.

## References
PMID 3027100, PMID 3755721, PMID 3015943, PMID 1721057, PMID 16682971, PMID 16141072